AGORA2 Escherichia coli PA28: Transport, periplasmatic (part 4 of 6)
Organism: Escherichia coli PA28
1132 reactions.

reaction | equation | compartment | EC | gene rule | PMID
glycine betaine diffusion extracellular to periplasm | glycine betaine [extracellular space] ⇌ glycine betaine [periplasm] | several | - | - | -
Glycine betaine transport via ABC system, periplasmatic | ATP [cytosol] + glycine betaine [periplasm] + H2O [cytosol] → ADP [cytosol] + glycine betaine [cytosol] + H+ [cytosol] + phosphate [cytosol] | several | - | - | -
Glycine betaine transport via proton symport, reversible, periplasmatic | glycine betaine [periplasm] + H+ [periplasm] ⇌ glycine betaine [cytosol] + H+ [cytosol] | several | - | - | -
Glycerol 3-phosphate diffusion extracellular to periplasm | Glycerol 3-phosphate [extracellular space] ⇌ Glycerol 3-phosphate [periplasm] | several | - | - | -
sn-Glycerol 3-phosphate transport via ABC system, periplasmatic | ATP [cytosol] + Glycerol 3-phosphate [periplasm] + H2O [cytosol] → ADP [cytosol] + Glycerol 3-phosphate [cytosol] + H+ [cytosol] + phosphate [cytosol] | several | 3.6.3.20 | - | -
glycerol-3-phosphate transport in via proton symport irreversible, periplasmatic | Glycerol 3-phosphate [periplasm] + H+ [periplasm] → Glycerol 3-phosphate [cytosol] + H+ [cytosol] | several | - | - | -
Gly-Cys diffusion extracellular to periplasm | Gly-Cys [extracellular space] ⇌ Gly-Cys [periplasm] | several | - | - | -
Gly-Cys ABC transporter, periplasmatic | ATP [cytosol] + Gly-Cys [periplasm] + H2O [cytosol] → ADP [cytosol] + Gly-Cys [cytosol] + H+ [cytosol] + phosphate [cytosol] | several | - | - | -
Glycerol diffusion extracellular to periplasm | Glycerol [extracellular space] ⇌ Glycerol [periplasm] | several | - | - | -
Glycerol Transport via Channel, periplasmatic | Glycerol [cytosol] ⇌ Glycerol [periplasm] | several | - | - | -
Glycyl-L-glutamine diffusion extracellular to periplasm | Glycyl-L-glutamine [extracellular space] ⇌ Glycyl-L-glutamine [periplasm] | several | - | - | -
Glycyl-L-glutamine transport via ABC system, periplasmatic | ATP [cytosol] + Glycyl-L-glutamine [periplasm] + H2O [cytosol] → ADP [cytosol] + Glycyl-L-glutamine [cytosol] + H+ [cytosol] + phosphate [cytosol] | several | - | - | -
Glycyl-L-glutamate diffusion extracellular to periplasm | Glycyl-L-glutamate [extracellular space] ⇌ Glycyl-L-glutamate [periplasm] | several | - | - | -
Glycyl-L-glutamate transport via ABC system, periplasmatic | ATP [cytosol] + Glycyl-L-glutamate [periplasm] + H2O [cytosol] → ADP [cytosol] + Glycyl-L-glutamate [cytosol] + H+ [cytosol] + phosphate [cytosol] | several | - | - | -
Glycylleucine diffusion extracellular to periplasm | Glycylleucine [extracellular space] ⇌ Glycylleucine [periplasm] | several | - | - | -
Transport of Glycylleucine by the Apical Pept1 Amino Acid Transporters, periplasmatic | Glycylleucine [periplasm] + H+ [periplasm] → Glycylleucine [cytosol] + H+ [cytosol] | several | - | - | -
Glycyl-L-methionine diffusion extracellular to periplasm | Glycyl-L-methionine [extracellular space] ⇌ Glycyl-L-methionine [periplasm] | several | - | - | -
Glycyl-L-methionine transport via ABC system, periplasmatic | ATP [cytosol] + Glycyl-L-methionine [periplasm] + H2O [cytosol] → ADP [cytosol] + Glycyl-L-methionine [cytosol] + H+ [cytosol] + phosphate [cytosol] | several | - | - | -
Glycylphenylalanine diffusion extracellular to periplasm | Glycylphenylalanine [extracellular space] ⇌ Glycylphenylalanine [periplasm] | several | - | - | -
Glycyl-L-phenylalanine transport via ABC system, periplasmatic | ATP [cytosol] + Glycylphenylalanine [periplasm] + H2O [cytosol] → ADP [cytosol] + Glycylphenylalanine [cytosol] + H+ [cytosol] + phosphate [cytosol] | several | - | - | -
Glycylproline diffusion extracellular to periplasm | Glycylproline [extracellular space] ⇌ Glycylproline [periplasm] | several | - | - | -
Glycyl-L-proline transport via ABC system, periplasmatic | ATP [cytosol] + Glycylproline [periplasm] + H2O [cytosol] → ADP [cytosol] + Glycylproline [cytosol] + H+ [cytosol] + phosphate [cytosol] | several | - | - | -
Glycyl-L-tyrosine diffusion extracellular to periplasm | Glycyl-L-tyrosine [extracellular space] ⇌ Glycyl-L-tyrosine [periplasm] | several | - | - | -
Glycyl-L-tyrosine transport via ABC system, periplasmatic | ATP [cytosol] + Glycyl-L-tyrosine [periplasm] + H2O [cytosol] → ADP [cytosol] + Glycyl-L-tyrosine [cytosol] + H+ [cytosol] + phosphate [cytosol] | several | - | - | -
Glycine diffusion extracellular to periplasm | Glycine [extracellular space] ⇌ Glycine [periplasm] | several | - | - | -
Glycine Reversible Transport via Proton Symport, periplasmatic | Glycine [periplasm] + H+ [periplasm] ⇌ Glycine [cytosol] + H+ [cytosol] | several | - | - | -
Gemfibrozil 1-O-Beta-Glucuronide diffusion extracellular to periplasm | Gemfibrozil 1-O-Beta-Glucuronide [extracellular space] ⇌ Gemfibrozil 1-O-Beta-Glucuronide [periplasm] | several | - | - | -
Glucuronate transport in via proton symport Gemfibrozil 1-O-Beta-Glucuronide, periplasmatic | Gemfibrozil 1-O-Beta-Glucuronide [periplasm] + H+ [periplasm] → Gemfibrozil 1-O-Beta-Glucuronide [cytosol] + H+ [cytosol] | several | - | - | -
M3 Glucuronide diffusion extracellular to periplasm | M3 Glucuronide [extracellular space] ⇌ M3 Glucuronide [periplasm] | several | - | - | -
Glucuronate transport in via proton symport M3 Glucuronide, periplasmatic | M3 Glucuronide [periplasm] + H+ [periplasm] → M3 Glucuronide [cytosol] + H+ [cytosol] | several | - | - | -
beta-glucuronidase reaction product export Gemfibrozil M3 (Benzoic Acid Metabolite), periplasmatic | Gemfibrozil M3 (Benzoic Acid Metabolite) [cytosol] → Gemfibrozil M3 (Benzoic Acid Metabolite) [periplasm] | several | - | - | -
Gemfibrozil M3 (Benzoic Acid Metabolite) diffusion extracellular to periplasm | Gemfibrozil M3 (Benzoic Acid Metabolite) [extracellular space] ⇌ Gemfibrozil M3 (Benzoic Acid Metabolite) [periplasm] | several | - | - | -
M2 Glucuronide diffusion extracellular to periplasm | M2 Glucuronide [extracellular space] ⇌ M2 Glucuronide [periplasm] | several | - | - | -
Glucuronate transport in via proton symport M2 Glucuronide, periplasmatic | M2 Glucuronide [periplasm] + H+ [periplasm] → M2 Glucuronide [cytosol] + H+ [cytosol] | several | - | - | -
beta-glucuronidase reaction product export Gemfibrozil M2 (Benzyl Alcohol Metabolite), periplasmatic | Gemfibrozil M2 (Benzyl Alcohol Metabolite) [cytosol] → Gemfibrozil M2 (Benzyl Alcohol Metabolite) [periplasm] | several | - | - | -
Gemfibrozil M2 (Benzyl Alcohol Metabolite) diffusion extracellular to periplasm | Gemfibrozil M2 (Benzyl Alcohol Metabolite) [extracellular space] ⇌ Gemfibrozil M2 (Benzyl Alcohol Metabolite) [periplasm] | several | - | - | -
M1 Glucuronide diffusion extracellular to periplasm | M1 Glucuronide [extracellular space] ⇌ M1 Glucuronide [periplasm] | several | - | - | -
Glucuronate transport in via proton symport M1 Glucuronide, periplasmatic | M1 Glucuronide [periplasm] + H+ [periplasm] → M1 Glucuronide [cytosol] + H+ [cytosol] | several | - | - | -
beta-glucuronidase reaction product export Gemfibrozil M1 (4-Ring Hydroxylated Metabolite), periplasmatic | Gemfibrozil M1 (4-Ring Hydroxylated Metabolite) [cytosol] → Gemfibrozil M1 (4-Ring Hydroxylated Metabolite) [periplasm] | several | - | - | -
Gemfibrozil M1 (4-Ring Hydroxylated Metabolite) diffusion extracellular to periplasm | Gemfibrozil M1 (4-Ring Hydroxylated Metabolite) [extracellular space] ⇌ Gemfibrozil M1 (4-Ring Hydroxylated Metabolite) [periplasm] | several | - | - | -
beta-glucuronidase reaction product export Gemfibrozil, periplasmatic | Gemfibrozil [cytosol] → Gemfibrozil [periplasm] | several | - | - | -
Gemfibrozil diffusion extracellular to periplasm | Gemfibrozil [extracellular space] ⇌ Gemfibrozil [periplasm] | several | - | - | -
Guanosine diffusion extracellular to periplasm | Guanosine [extracellular space] ⇌ Guanosine [periplasm] | several | - | - | -
Guanosine Transport in via Proton Symport Reversible, periplasmatic | Guanosine [periplasm] + H+ [periplasm] ⇌ Guanosine [cytosol] + H+ [cytosol] | several | - | - | -
glucuronide-thiomethyl-acetaminophen conjugate diffusion extracellular to periplasm | glucuronide-thiomethyl-acetaminophen conjugate [extracellular space] ⇌ glucuronide-thiomethyl-acetaminophen conjugate [periplasm] | several | - | - | -
Glucuronate transport in via proton symport glucuronide-thiomethyl-acetaminophen conjugate, periplasmatic | glucuronide-thiomethyl-acetaminophen conjugate [periplasm] + H+ [periplasm] → glucuronide-thiomethyl-acetaminophen conjugate [cytosol] + H+ [cytosol] | several | - | - | -
Water diffusion extracellular to periplasm | H2O [extracellular space] ⇌ H2O [periplasm] | several | - | - | -
H2O Transport via Diffusion, periplasmatic | H2O [periplasm] ⇌ H2O [cytosol] | several | - | - | -
hydrogen transport, periplasmatic | Hydrogen [cytosol] ⇌ Hydrogen [periplasm] | several | - | - | -
Hydrogen diffusion extracellular to periplasm | Hydrogen [extracellular space] ⇌ Hydrogen [periplasm] | several | - | - | -
Hexadecanoate (n-C16:0) diffusion extracellular to periplasm | Hexadecanoate (n-C16:0) [extracellular space] ⇌ Hexadecanoate (n-C16:0) [periplasm] | several | - | - | -
Hexadecanoate transport via proton symport, periplasmatic | H+ [periplasm] + Hexadecanoate (n-C16:0) [periplasm] → H+ [cytosol] + Hexadecanoate (n-C16:0) [cytosol] | several | - | - | -
hexanesulfonate diffusion extracellular to periplasm | hexanesulfonate [extracellular space] ⇌ hexanesulfonate [periplasm] | several | - | - | -
hexanesulfonate transport via ABC system, periplasmatic | ATP [cytosol] + H2O [cytosol] + hexanesulfonate [periplasm] → ADP [cytosol] + H+ [cytosol] + hexanesulfonate [cytosol] + phosphate [cytosol] | several | - | - | -
Mercury (Hg+2) ABC transporter, periplasmatic | ATP [cytosol] + H2O [cytosol] + Hg2+ [cytosol] → ADP [cytosol] + H+ [cytosol] + Hg2+ [periplasm] + phosphate [cytosol] | several | - | - | -
Hg2+ diffusion extracellular to periplasm | Hg2+ [extracellular space] ⇌ Hg2+ [periplasm] | several | - | - | -
L-histidine diffusion extracellular to periplasm | L-histidine [extracellular space] ⇌ L-histidine [periplasm] | several | - | - | -
Transport of L-Histidine by Y+ Transporter, periplasmatic | L-histidine [cytosol] ⇌ L-histidine [periplasm] | several | - | - | -
L-histidine transport via ABC system, periplasmatic | ATP [cytosol] + H2O [cytosol] + L-histidine [periplasm] → ADP [cytosol] + H+ [cytosol] + L-histidine [cytosol] + phosphate [cytosol] | several | 3.6.3.21 | - | -
L histidine transport in via proton symport, periplasmatic | H+ [periplasm] + L-histidine [periplasm] → H+ [cytosol] + L-histidine [cytosol] | several | - | - | -
Hesperetin 3,7-Diglucuronide diffusion extracellular to periplasm | Hesperetin 3,7-Diglucuronide [extracellular space] ⇌ Hesperetin 3,7-Diglucuronide [periplasm] | several | - | - | -
Glucuronate transport in via proton symport Hesperetin 3 7-Diglucuronide, periplasmatic | H+ [periplasm] + Hesperetin 3,7-Diglucuronide [periplasm] → H+ [cytosol] + Hesperetin 3,7-Diglucuronide [cytosol] | several | - | - | -
Hesperetin 3-O-Glucuronide 7-Sulfate diffusion extracellular to periplasm | Hesperetin 3-O-Glucuronide 7-Sulfate [extracellular space] ⇌ Hesperetin 3-O-Glucuronide 7-Sulfate [periplasm] | several | - | - | -
Glucuronate transport in via proton symport Hesperetin 3-O-Glucuronide 7-Sulfate, periplasmatic | H+ [periplasm] + Hesperetin 3-O-Glucuronide 7-Sulfate [periplasm] → H+ [cytosol] + Hesperetin 3-O-Glucuronide 7-Sulfate [cytosol] | several | - | - | -
Hesperetin 3-O-Glucuronide (Aglycone Of Hesperidin) diffusion extracellular to periplasm | Hesperetin 3-O-Glucuronide (Aglycone Of Hesperidin) [extracellular space] ⇌ Hesperetin 3-O-Glucuronide (Aglycone Of Hesperidin) [periplasm] | several | - | - | -
Glucuronate transport in via proton symport Hesperetin 3-O-Glucuronide (Aglycone Of Hesperidin), periplasmatic | H+ [periplasm] + Hesperetin 3-O-Glucuronide (Aglycone Of Hesperidin) [periplasm] → H+ [cytosol] + Hesperetin 3-O-Glucuronide (Aglycone Of Hesperidin) [cytosol] | several | - | - | -
beta-glucuronidase reaction product export Hesperetin 3-O-Glucuronide (Aglycone Of Hesperidin), periplasmatic | Hesperetin 3-O-Glucuronide (Aglycone Of Hesperidin) [cytosol] → Hesperetin 3-O-Glucuronide (Aglycone Of Hesperidin) [periplasm] | several | - | - | -
beta-glucuronidase reaction product export Hesperetin 3-O-Sulfate, periplasmatic | Hesperetin 3-O-Sulfate [cytosol] → Hesperetin 3-O-Sulfate [periplasm] | several | - | - | -
Hesperetin 3-O-Sulfate diffusion extracellular to periplasm | Hesperetin 3-O-Sulfate [extracellular space] ⇌ Hesperetin 3-O-Sulfate [periplasm] | several | - | - | -
Hesperetin 7-O-Glucuronide 3-Sulfate diffusion extracellular to periplasm | Hesperetin 7-O-Glucuronide 3-Sulfate [extracellular space] ⇌ Hesperetin 7-O-Glucuronide 3-Sulfate [periplasm] | several | - | - | -
Glucuronate transport in via proton symport Hesperetin 7-O-Glucuronide 3-Sulfate, periplasmatic | H+ [periplasm] + Hesperetin 7-O-Glucuronide 3-Sulfate [periplasm] → H+ [cytosol] + Hesperetin 7-O-Glucuronide 3-Sulfate [cytosol] | several | - | - | -
Hesperetin 7-O-Glucuronide (Aglycone Of Hesperidin) diffusion extracellular to periplasm | Hesperetin 7-O-Glucuronide (Aglycone Of Hesperidin) [extracellular space] ⇌ Hesperetin 7-O-Glucuronide (Aglycone Of Hesperidin) [periplasm] | several | - | - | -
Glucuronate transport in via proton symport Hesperetin 7-O-Glucuronide (Aglycone Of Hesperidin), periplasmatic | H+ [periplasm] + Hesperetin 7-O-Glucuronide (Aglycone Of Hesperidin) [periplasm] → H+ [cytosol] + Hesperetin 7-O-Glucuronide (Aglycone Of Hesperidin) [cytosol] | several | - | - | -
beta-glucuronidase reaction product export Hesperetin 7-O-Glucuronide (Aglycone Of Hesperidin), periplasmatic | Hesperetin 7-O-Glucuronide (Aglycone Of Hesperidin) [cytosol] → Hesperetin 7-O-Glucuronide (Aglycone Of Hesperidin) [periplasm] | several | - | - | -
beta-glucuronidase reaction product export Hesperetin 7-O-Sulfate, periplasmatic | Hesperetin 7-O-Sulfate [cytosol] → Hesperetin 7-O-Sulfate [periplasm] | several | - | - | -
Hesperetin 7-O-Sulfate diffusion extracellular to periplasm | Hesperetin 7-O-Sulfate [extracellular space] ⇌ Hesperetin 7-O-Sulfate [periplasm] | several | - | - | -
beta-glucuronidase reaction product export Hesperetin, periplasmatic | Hesperetin [cytosol] → Hesperetin [periplasm] | several | - | - | -
Hesperetin diffusion extracellular to periplasm | Hesperetin [extracellular space] ⇌ Hesperetin [periplasm] | several | - | - | -
Hypoxanthine diffusion extracellular to periplasm | Hypoxanthine [extracellular space] ⇌ Hypoxanthine [periplasm] | several | - | - | -
Hypoxanthine transport irreversible, periplasmatic | Hypoxanthine [periplasm] → Hypoxanthine [cytosol] | several | - | - | -
proton diffusion extracellular to periplasm | H+ [extracellular space] ⇌ H+ [periplasm] | several | - | - | -
ibuprofen acyl glucuronide diffusion extracellular to periplasm | ibuprofen acyl glucuronide [extracellular space] ⇌ ibuprofen acyl glucuronide [periplasm] | several | - | - | -
Glucuronate transport in via proton symport ibuprofen acyl glucuronide, periplasmatic | H+ [periplasm] + ibuprofen acyl glucuronide [periplasm] → H+ [cytosol] + ibuprofen acyl glucuronide [cytosol] | several | - | - | -
beta-glucuronidase reaction product export ibuprofen-S, periplasmatic | ibuprofen-S [cytosol] → ibuprofen-S [periplasm] | several | - | - | -
ibuprofen-S diffusion extracellular to periplasm | ibuprofen-S [extracellular space] ⇌ ibuprofen-S [periplasm] | several | - | - | -
L-Idonate diffusion extracellular to periplasm | L-Idonate [extracellular space] ⇌ L-Idonate [periplasm] | several | - | - | -
L-idonate transport via proton symport, reversible, periplasmatic | H+ [periplasm] + L-Idonate [periplasm] ⇌ H+ [cytosol] + L-Idonate [cytosol] | several | 3.6.3 | - | -
L-isoleucine diffusion extracellular to periplasm | L-isoleucine [extracellular space] ⇌ L-isoleucine [periplasm] | several | - | - | -
L-isoleucine transport via ABC system, periplasmatic | ATP [cytosol] + H2O [cytosol] + L-isoleucine [periplasm] → ADP [cytosol] + H+ [cytosol] + L-isoleucine [cytosol] + phosphate [cytosol] | several | - | - | -
L-isoleucine reversible transport via proton symport, periplasmatic | H+ [periplasm] + L-isoleucine [periplasm] ⇌ H+ [cytosol] + L-isoleucine [cytosol] | several | - | - | -
Transport of L-Isoleucine  via Sodium Symport, periplasmatic | L-isoleucine [periplasm] + Sodium [periplasm] → L-isoleucine [cytosol] + Sodium [cytosol] | several | - | - | -
Indomethacin Glucuronide diffusion extracellular to periplasm | Indomethacin Glucuronide [extracellular space] ⇌ Indomethacin Glucuronide [periplasm] | several | - | - | -
Glucuronate transport in via proton symport Indomethacin Glucuronide, periplasmatic | H+ [periplasm] + Indomethacin Glucuronide [periplasm] → H+ [cytosol] + Indomethacin Glucuronide [cytosol] | several | - | - | -
beta-glucuronidase reaction product export Indomethacin, periplasmatic | Indomethacin [cytosol] → Indomethacin [periplasm] | several | - | - | -
Indomethacin diffusion extracellular to periplasm | Indomethacin [extracellular space] ⇌ Indomethacin [periplasm] | several | - | - | -
indole-3-acetate diffusion extracellular to periplasm | indole-3-acetate [extracellular space] ⇌ indole-3-acetate [periplasm] | several | - | - | -
Indole-3-acetate transport in via proton symport reversible, periplasmatic | H+ [periplasm] + indole-3-acetate [periplasm] ⇌ H+ [cytosol] + indole-3-acetate [cytosol] | several | - | - | -
Indole diffusion extracellular to periplasm | Indole [extracellular space] ⇌ Indole [periplasm] | several | - | - | -
Indole transport via proton symport, reversible, periplasmatic | H+ [periplasm] + Indole [periplasm] ⇌ H+ [cytosol] + Indole [cytosol] | several | - | - | -
Inosine diffusion extracellular to periplasm | Inosine [extracellular space] ⇌ Inosine [periplasm] | several | - | - | -
Inosine Transport in via Proton Symport, Reversible, periplasmatic | H+ [periplasm] + Inosine [periplasm] ⇌ H+ [cytosol] + Inosine [cytosol] | several | - | - | -
Indanyl Glucuronide M1 diffusion extracellular to periplasm | Indanyl Glucuronide M1 [extracellular space] ⇌ Indanyl Glucuronide M1 [periplasm] | several | - | - | -
Glucuronate transport in via proton symport Indanyl Glucuronide M1, periplasmatic | H+ [periplasm] + Indanyl Glucuronide M1 [periplasm] → H+ [cytosol] + Indanyl Glucuronide M1 [cytosol] | several | - | - | -
beta-glucuronidase reaction product export Indinavir, periplasmatic | Indinavir [cytosol] → Indinavir [periplasm] | several | - | - | -
Indinavir diffusion extracellular to periplasm | Indinavir [extracellular space] ⇌ Indinavir [periplasm] | several | - | - | -
Isethionic acid diffusion extracellular to periplasm | Isethionic acid [extracellular space] ⇌ Isethionic acid [periplasm] | several | - | - | -
isethionate transport via ABC system, periplasmatic | ATP [cytosol] + H2O [cytosol] + Isethionic acid [periplasm] → ADP [cytosol] + H+ [cytosol] + Isethionic acid [cytosol] + phosphate [cytosol] | several | - | - | -
Isoniazid diffusion extracellular to periplasm | Isoniazid [extracellular space] ⇌ Isoniazid [periplasm] | several | - | - | -
Isoniazid permease, periplasmatic | Isoniazid [periplasm] ⇌ Isoniazid [cytosol] | several | - | - | -
Isosorbide 5-Mononitrate 2-Beta-D-Glucuronide diffusion extracellular to periplasm | Isosorbide 5-Mononitrate 2-Beta-D-Glucuronide [extracellular space] ⇌ Isosorbide 5-Mononitrate 2-Beta-D-Glucuronide [periplasm] | several | - | - | -
Glucuronate transport in via proton symport Isosorbide 5-Mononitrate 2-Beta-D-Glucuronide, periplasmatic | H+ [periplasm] + Isosorbide 5-Mononitrate 2-Beta-D-Glucuronide [periplasm] → H+ [cytosol] + Isosorbide 5-Mononitrate 2-Beta-D-Glucuronide [cytosol] | several | - | - | -
beta-glucuronidase reaction product export Isosorbide 5-Mononitrate, periplasmatic | Isosorbide 5-Mononitrate [cytosol] → Isosorbide 5-Mononitrate [periplasm] | several | - | - | -
Isosorbide 5-Mononitrate  diffusion extracellular to periplasm | Isosorbide 5-Mononitrate [extracellular space] ⇌ Isosorbide 5-Mononitrate [periplasm] | several | - | - | -
Ketoprofen Glucuronide diffusion extracellular to periplasm | Ketoprofen Glucuronide [extracellular space] ⇌ Ketoprofen Glucuronide [periplasm] | several | - | - | -
Glucuronate transport in via proton symport Ketoprofen Glucuronide, periplasmatic | H+ [periplasm] + Ketoprofen Glucuronide [periplasm] → H+ [cytosol] + Ketoprofen Glucuronide [cytosol] | several | - | - | -
beta-glucuronidase reaction product export Ketoprofen (2-(3-Benzoylphenyl)Propionic Acid), periplasmatic | Ketoprofen (2-(3-Benzoylphenyl)Propionic Acid) [cytosol] → Ketoprofen (2-(3-Benzoylphenyl)Propionic Acid) [periplasm] | several | - | - | -
Ketoprofen (2-(3-Benzoylphenyl)Propionic Acid) diffusion extracellular to periplasm | Ketoprofen (2-(3-Benzoylphenyl)Propionic Acid) [extracellular space] ⇌ Ketoprofen (2-(3-Benzoylphenyl)Propionic Acid) [periplasm] | several | - | - | -
potassium diffusion extracellular to periplasm | potassium [extracellular space] ⇌ potassium [periplasm] | several | - | - | -
potassium transport via uniport reversible (facilitated diffusion), periplasmatic | potassium [periplasm] ⇌ potassium [cytosol] | several | - | - | -
potassium proton antiporter irreversible, periplasmatic | H+ [periplasm] + potassium [cytosol] → H+ [cytosol] + potassium [periplasm] | several | - | - | -
Lactulose diffusion extracellular to periplasm | Lactulose [extracellular space] ⇌ Lactulose [periplasm] | several | - | - | -
Lactulose transport via proton symport, periplasmatic | H+ [periplasm] + Lactulose [periplasm] ⇌ H+ [cytosol] + Lactulose [cytosol] | several | - | - | -
D-lactate diffusion extracellular to periplasm | D-lactate [extracellular space] ⇌ D-lactate [periplasm] | several | - | - | -
D-Lactate Transport via Proton Symport, periplasmatic | H+ [periplasm] + D-lactate [periplasm] ⇌ H+ [cytosol] + D-lactate [cytosol] | several | - | - | -
L-lactate diffusion extracellular to periplasm | L-lactate [extracellular space] ⇌ L-lactate [periplasm] | several | - | - | -
L-Lactate Reversible Transport via Proton Symport, periplasmatic | H+ [periplasm] + L-lactate [periplasm] ⇌ H+ [cytosol] + L-lactate [cytosol] | several | - | - | -
Lactose diffusion extracellular to periplasm | Lactose [extracellular space] ⇌ Lactose [periplasm] | several | - | - | -
lactose transport via ABC system (import), periplasmatic | ATP [cytosol] + H2O [cytosol] + Lactose [periplasm] → ADP [cytosol] + H+ [cytosol] + Lactose [cytosol] + phosphate [cytosol] | several | - | - | -
Lactose transport via proton symport, periplasmatic | H+ [periplasm] + Lactose [periplasm] ⇌ H+ [cytosol] + Lactose [cytosol] | several | - | - | -
L-cysteate(1-) diffusion extracellular to periplasm | L-cysteate(1-) [extracellular space] ⇌ L-cysteate(1-) [periplasm] | several | - | - | -
L-cysteate transport via ABC system, periplasmatic | L-cysteate(1-) [periplasm] + ATP [cytosol] + H2O [cytosol] → L-cysteate(1-) [cytosol] + ADP [cytosol] + H+ [cytosol] + phosphate [cytosol] | several | - | - | -
L-leucine diffusion extracellular to periplasm | L-leucine [extracellular space] ⇌ L-leucine [periplasm] | several | - | - | -
L-leucine transport via ABC system, periplasmatic | ATP [cytosol] + H2O [cytosol] + L-leucine [periplasm] → ADP [cytosol] + H+ [cytosol] + L-leucine [cytosol] + phosphate [cytosol] | several | - | - | -
L-leucine reversible transport via proton symport, periplasmatic | H+ [periplasm] + L-leucine [periplasm] ⇌ H+ [cytosol] + L-leucine [cytosol] | several | - | - | -
Transport of L-Leucine via Sodium Symport, periplasmatic | L-leucine [periplasm] + Sodium [periplasm] → L-leucine [cytosol] + Sodium [cytosol] | several | - | - | -
beta-glucuronidase reaction product export Losartan-E3174/ losartan-M6, periplasmatic | Losartan-E3174/ losartan-M6 [cytosol] → Losartan-E3174/ losartan-M6 [periplasm] | several | - | - | -
Losartan-E3174/ losartan-M6 diffusion extracellular to periplasm | Losartan-E3174/ losartan-M6 [extracellular space] ⇌ Losartan-E3174/ losartan-M6 [periplasm] | several | - | - | -
Losartan-N1-glucuronide diffusion extracellular to periplasm | Losartan-N1-glucuronide [extracellular space] ⇌ Losartan-N1-glucuronide [periplasm] | several | - | - | -
Glucuronate transport in via proton symport Losartan-N1-glucuronide, periplasmatic | H+ [periplasm] + Losartan-N1-glucuronide [periplasm] → H+ [cytosol] + Losartan-N1-glucuronide [cytosol] | several | - | - | -
Losartan-M4 (glucuronide derivative) diffusion extracellular to periplasm | Losartan-M4 (glucuronide derivative) [extracellular space] ⇌ Losartan-M4 (glucuronide derivative) [periplasm] | several | - | - | -
Glucuronate transport in via proton symport Losartan-M4 (glucuronide derivative), periplasmatic | H+ [periplasm] + Losartan-M4 (glucuronide derivative) [periplasm] → H+ [cytosol] + Losartan-M4 (glucuronide derivative) [cytosol] | several | - | - | -
Losartan-N2-glucuronide / Losartan-M7 diffusion extracellular to periplasm | Losartan-N2-glucuronide / Losartan-M7 [extracellular space] ⇌ Losartan-N2-glucuronide / Losartan-M7 [periplasm] | several | - | - | -
Glucuronate transport in via proton symport Losartan-N2-glucuronide / Losartan-M7, periplasmatic | H+ [periplasm] + Losartan-N2-glucuronide / Losartan-M7 [periplasm] → H+ [cytosol] + Losartan-N2-glucuronide / Losartan-M7 [cytosol] | several | - | - | -
beta-glucuronidase reaction product export Losartan, periplasmatic | Losartan [cytosol] → Losartan [periplasm] | several | - | - | -
Losartan diffusion extracellular to periplasm | Losartan [extracellular space] ⇌ Losartan [periplasm] | several | - | - | -
Maltohexaose diffusion extracellular to periplasm | Maltohexaose [extracellular space] ⇌ Maltohexaose [periplasm] | several | - | - | -
maltohexaose transport via ABC system, periplasmatic | ATP [cytosol] + H2O [cytosol] + Maltohexaose [periplasm] → ADP [cytosol] + H+ [cytosol] + Maltohexaose [cytosol] + phosphate [cytosol] | several | - | - | -
maltotriose diffusion extracellular to periplasm | maltotriose [extracellular space] ⇌ maltotriose [periplasm] | several | - | - | -
Maltotriose transport via ABC system, periplasmatic | ATP [cytosol] + H2O [cytosol] + maltotriose [periplasm] → ADP [cytosol] + H+ [cytosol] + maltotriose [cytosol] + phosphate [cytosol] | several | 3.6.3 | - | -
Maltose diffusion extracellular to periplasm | Maltose [extracellular space] ⇌ Maltose [periplasm] | several | - | - | -
maltose transport via ABC system, periplasmatic | ATP [cytosol] + H2O [cytosol] + Maltose [periplasm] → ADP [cytosol] + H+ [cytosol] + Maltose [cytosol] + phosphate [cytosol] | several | 3.6.3.19 | - | -
maltose transport via PEP:Pyr PTS, periplasmatic | Maltose [periplasm] + Phosphoenolpyruvate [cytosol] → Maltose 6-phosphate [cytosol] + Pyruvate [cytosol] | several | - | - | -
(S)-malate(2-) diffusion extracellular to periplasm | L-malate [extracellular space] ⇌ L-malate [periplasm] | several | - | - | -
Malate transport via proton symport (2 H), periplasmatic | 2 H+ [periplasm] + L-malate [periplasm] → 2 H+ [cytosol] + L-malate [cytosol] | several | - | - | -
D-Mannose 6-phosphate diffusion extracellular to periplasm | D-Mannose 6-phosphate [extracellular space] ⇌ D-Mannose 6-phosphate [periplasm] | several | - | - | -
Mannose-6-phosphate transport via phosphate antiport, periplasmatic | D-Mannose 6-phosphate [periplasm] + 2 phosphate [cytosol] → D-Mannose 6-phosphate [cytosol] + 2 phosphate [periplasm] | several | - | - | -
mannotriose (beta-1,4) diffusion extracellular to periplasm | mannotriose (beta-1,4) [extracellular space] ⇌ mannotriose (beta-1,4) [periplasm] | several | - | - | -
mannotriose transport via ABC transporter, periplasmatic | ATP [cytosol] + H2O [cytosol] + mannotriose (beta-1,4) [periplasm] → ADP [cytosol] + H+ [cytosol] + mannotriose (beta-1,4) [cytosol] + phosphate [cytosol] | several | - | - | -
D-Mannose diffusion extracellular to periplasm | D-Mannose [extracellular space] ⇌ D-Mannose [periplasm] | several | - | - | -
mannose transport via ABC transporter, periplasmatic | ATP [cytosol] + H2O [cytosol] + D-Mannose [periplasm] → ADP [cytosol] + H+ [cytosol] + D-Mannose [cytosol] + phosphate [cytosol] | several | - | - | -
D-mannose transport via PEP:Pyr PTS, periplasmatic | D-Mannose [periplasm] + Phosphoenolpyruvate [cytosol] → D-Mannose 6-phosphate [cytosol] + Pyruvate [cytosol] | several | - | - | -
Midazolam-Glucuronide diffusion extracellular to periplasm | Midazolam-Glucuronide [extracellular space] ⇌ Midazolam-Glucuronide [periplasm] | several | - | - | -
Glucuronate transport in via proton symport Midazolam-glucuronide, periplasmatic | H+ [periplasm] + Midazolam-Glucuronide [periplasm] → H+ [cytosol] + Midazolam-Glucuronide [cytosol] | several | - | - | -
Midazolam Glucuronide diffusion extracellular to periplasm | Midazolam Glucuronide [extracellular space] ⇌ Midazolam Glucuronide [periplasm] | several | - | - | -
Glucuronate transport in via proton symport Midazolam Glucuronide, periplasmatic | H+ [periplasm] + Midazolam Glucuronide [periplasm] → H+ [cytosol] + Midazolam Glucuronide [cytosol] | several | - | - | -
beta-glucuronidase reaction product export Midazolam, periplasmatic | Midazolam [cytosol] → Midazolam [periplasm] | several | - | - | -
Midazolam diffusion extracellular to periplasm | Midazolam [extracellular space] ⇌ Midazolam [periplasm] | several | - | - | -
Melibiose diffusion extracellular to periplasm | Melibiose [extracellular space] ⇌ Melibiose [periplasm] | several | - | - | -
Melibiose transport in via symport, reversible, periplasmatic | H+ [periplasm] + Melibiose [periplasm] ⇌ H+ [cytosol] + Melibiose [cytosol] | several | - | - | -
methanol diffusion extracellular to periplasm | methanol [extracellular space] ⇌ methanol [periplasm] | several | - | - | -
Methanol Diffusion, periplasmatic | methanol [periplasm] ⇌ methanol [cytosol] | several | - | - | -
L-methionyl-L-alanine diffusion extracellular to periplasm | L-methionyl-L-alanine [extracellular space] ⇌ L-methionyl-L-alanine [periplasm] | several | - | - | -
L-methionyl-L-alanine transport via ABC system, periplasmatic | ATP [cytosol] + H2O [cytosol] + L-methionyl-L-alanine [periplasm] → ADP [cytosol] + H+ [cytosol] + L-methionyl-L-alanine [cytosol] + phosphate [cytosol] | several | - | - | -
L-methionine-R-sulfoxide diffusion extracellular to periplasm | L-methionine-R-sulfoxide [extracellular space] ⇌ L-methionine-R-sulfoxide [periplasm] | several | - | - | -
L-methionine R-oxide transport via ABC system, periplasmatic | ATP [cytosol] + H2O [cytosol] + L-methionine-R-sulfoxide [periplasm] → ADP [cytosol] + H+ [cytosol] + L-methionine-R-sulfoxide [cytosol] + phosphate [cytosol] | several | - | - | -
L-Methionine Sulfoxide diffusion extracellular to periplasm | L-Methionine Sulfoxide [extracellular space] ⇌ L-Methionine Sulfoxide [periplasm] | several | - | - | -
L-methionine S-oxide transport via ABC system, periplasmatic | ATP [cytosol] + H2O [cytosol] + L-Methionine Sulfoxide [periplasm] → ADP [cytosol] + H+ [cytosol] + L-Methionine Sulfoxide [cytosol] + phosphate [cytosol] | several | - | - | -
D-Methionine diffusion extracellular to periplasm | D-Methionine [extracellular space] ⇌ D-Methionine [periplasm] | several | - | - | -
D-methionine transport via ABC system, periplasmatic | ATP [cytosol] + H2O [cytosol] + D-Methionine [periplasm] → ADP [cytosol] + H+ [cytosol] + D-Methionine [cytosol] + phosphate [cytosol] | several | - | - | -
L-methionine diffusion extracellular to periplasm | L-methionine [extracellular space] ⇌ L-methionine [periplasm] | several | - | - | -
magnesium diffusion extracellular to periplasm | magnesium [extracellular space] ⇌ magnesium [periplasm] | several | - | - | -
magnesium transport via ABC system, periplasmatic | ATP [cytosol] + H2O [cytosol] + magnesium [periplasm] → ADP [cytosol] + H+ [cytosol] + magnesium [cytosol] + phosphate [cytosol] | several | - | - | -
magnesium transport in/out via permease (no H+), periplasmatic | magnesium [cytosol] ⇌ magnesium [periplasm] | several | - | - | -
Misonidazole Glucuronide diffusion extracellular to periplasm | Misonidazole Glucuronide [extracellular space] ⇌ Misonidazole Glucuronide [periplasm] | several | - | - | -
Glucuronate transport in via proton symport Misonidazole Glucuronide, periplasmatic | H+ [periplasm] + Misonidazole Glucuronide [periplasm] → H+ [cytosol] + Misonidazole Glucuronide [cytosol] | several | - | - | -
beta-glucuronidase reaction product export Misonidazole, periplasmatic | Misonidazole [cytosol] → Misonidazole [periplasm] | several | - | - | -
Misonidazole diffusion extracellular to periplasm | Misonidazole [extracellular space] ⇌ Misonidazole [periplasm] | several | - | - | -
Menaquinone Secretion/ Uptake (Menaquinone 8), periplasmatic | Menaquinone 8 [cytosol] ⇌ Menaquinone 8 [periplasm] | several | - | - | -
Menaquinone 8 diffusion extracellular to periplasm | Menaquinone 8 [extracellular space] ⇌ Menaquinone 8 [periplasm] | several | - | - | -
Mn2+ diffusion extracellular to periplasm | Mn2+ [extracellular space] ⇌ Mn2+ [periplasm] | several | - | - | -
manganese transport in via proton symport, periplasmatic | H+ [periplasm] + Mn2+ [periplasm] → H+ [cytosol] + Mn2+ [cytosol] | several | - | - | -
D-Mannitol diffusion extracellular to periplasm | D-Mannitol [extracellular space] ⇌ D-Mannitol [periplasm] | several | - | - | -